One subsystem of AGORA2 Helicobacter pylori Hp P 30, a genome-scale metabolic model of Helicobacter pylori Hp P 30, version 2.01: 21 reactions and 20 genes.
Reactions are grouped by the subsystem they have in other AGORA2 strains.

reaction | equation | compartment | EC | gene rule | PMID
Acetyl Coenzyme A Synthetase | Acetate + ATP + CoA => Acetyl-CoA + AMP + Diphosphate | cytoplasm | 6.2.1.1 | AYS07_RS05065 or WP_001175430.1 | -
pyruvate dehydrogenase (dihydrolipoamide) reversible | S-Acetyldihydrolipoamide + CoA <=> Acetyl-CoA + dihydrolipoamide | cytoplasm | 2.3.1.12 | - | -
pyruvate dehydrogenase (dihydrolipoamide dehydrogenase) | dihydrolipoamide + NAD+ => H+ + lipoamide + NADH | cytoplasm | 1.8.1.4 | - | -
pyruvate dehydrogenase (lipoamide) | H+ + lipoamide + Pyruvate => S-Acetyldihydrolipoamide + CO2 | cytoplasm | 1.2.4.1 | - | -
alcohol dehydrogenase (ethanol) | Ethanol + NAD+ <=> Acetaldehyde + H+ + NADH | cytoplasm | 1.1.1.1, 1.1.1.71 | AYS07_RS02200 or AYS07_RS02200 | -
Enolase | D-Glycerate 2-phosphate <=> H2O + Phosphoenolpyruvate | cytoplasm | 4.2.1.11 | 992087.3.798_3.peg | -
Fructose-Bisphosphate Aldolase | D-Fructose 1,6-bisphosphate <=> Dihydroxyacetone phosphate + Glyceraldehyde 3-phosphate | cytoplasm | 4.1.2.13 | 992087.3.819_5.peg | -
Triose-Phosphate Isomerase | Dihydroxyacetone phosphate <=> Glyceraldehyde 3-phosphate | cytoplasm | 5.3.1.1 | 992087.3.836_45.peg | -
Glyceraldehyde-3-Phosphate Dehydrogenase | Glyceraldehyde 3-phosphate + NAD+ + phosphate <=> 3-Phospho-D-glyceroyl phosphate + H+ + NADH | cytoplasm | 1.2.1.12, 1.2.1.59 | 992087.3.1556_11.peg or 992087.3.714_11.peg | -
Diphosphoglyceromutase | 3-Phospho-D-glyceroyl phosphate <=> 2,3-bisphosphonato-D-glycerate(5-) + H+ | cytoplasm | 5.4.2.4 | AYS07_RS03105 | -
Phosphoglycerate Kinase | 3-Phospho-D-glycerate + ATP <=> 3-Phospho-D-glyceroyl phosphate + ADP | cytoplasm | 2.7.2.3 | 992087.3.713_30.peg | -
Fructose-Bisphosphatase | D-Fructose 1,6-bisphosphate + H2O => D-Fructose 6-phosphate + phosphate | cytoplasm | 3.1.3.11 | 992087.3.200_8.peg | -
beta-D-Glucose 6-phosphate ketol-isomerase | beta-D-glucose 6-phosphate <=> D-Fructose 6-phosphate | cytoplasm | 5.3.1.9 | AYS07_RS02525 or WP_000957604.1 | -
Glucose-6-Phosphate Isomerase | D-Glucose 6-phosphate <=> D-Fructose 6-phosphate | cytoplasm | 5.3.1.9 | 992087.3.525_27.peg | -
Hexokinase (D-Glucose:ATP) | ATP + D-glucose => ADP + D-Glucose 6-phosphate + H+ | cytoplasm | 2.7.1.1, 2.7.1.2 | AYS07_RS02195 or WP_001126912.1 | -
alpha-D-Glucose 6-phosphate ketol-isomerase | D-Glucose 6-phosphate <=> beta-D-glucose 6-phosphate | cytoplasm | 5.3.1.9 | WP_000957604.1 or AYS07_RS02525 | -
Phosphoglucomutase | D-Glucose 1-phosphate <=> D-Glucose 6-phosphate | cytoplasm | 5.4.2.2, 5.4.2.5, 5.4.2.8 | AYS07_RS03105 | -
ATPD-glucose 6-phosphotransferase | ATP + beta D-glucose => ADP + beta-D-glucose 6-phosphate + H+ | cytoplasm | 2.7.1.1 | AYS07_RS02195 or WP_001126912.1 | -
Phosphofructokinase | ATP + D-Tagatose 6-phosphate => ADP + H+ + D-Tagatose 1,6-biphosphate | cytoplasm | 2.7.1.11 | WP_000542939.1 | -
Phosphoglycerate Mutase | D-Glycerate 2-phosphate <=> 3-Phospho-D-glycerate | cytoplasm | 5.4.2.1, 5.4.2.11, 5.4.2.12 | 992087.3.1610_34.peg | -
phosphoenolpyruvate synthase | ATP + H2O + Pyruvate => AMP + 2 H+ + Phosphoenolpyruvate + phosphate | cytoplasm | 2.7.9.2 | AYS07_RS03670 or WP_001269141.1 | -

Subsystem: Glycolysis/gluconeogenesis